# Cardiolipin Biosynthesis CL(18:0/22:5(7Z,10Z,13Z,16Z,19Z)/18:2(9Z,12Z)/20:5(5Z,8Z,11Z,14Z,17Z)) (SMP0213535)

Organism: Homo sapiens
Category: Metabolite Pathway / Metabolic

## Summary
Cardiolipin (CL) is an important component of the inner mitochondrial membrane where it constitutes about 20% of the total lipid composition. It is essential for the optimal function of numerous enzymes that are involved in mitochondrial energy metabolism (Wikipedia). Cardiolipin biosynthesis occurs mainly in the mitochondria, but there also exists an alternative synthesis route for CDP-diacylglycerol that takes place in the endoplasmic reticulum. This second route may supplement this pathway. All membrane-localized enzymes are coloured dark green in the image. First, dihydroxyacetone phosphate (or glycerone phosphate) from glycolysis is used by the cytosolic enzyme glycerol-3-phosphate dehydrogenase [NAD(+)] to synthesize sn-glycerol 3-phosphate. Second, the mitochondrial outer membrane enzyme glycerol-3-phosphate acyltransferase esterifies an acyl-group to the sn-1 position of sn-glycerol 3-phosphate to form 1-acyl-sn-glycerol 3-phosphate (lysophosphatidic acid or LPA). Third, the enzyme 1-acyl-sn-glycerol-3-phosphate acyltransferase converts LPA into phosphatidic acid (PA or 1,2-diacyl-sn-glycerol 3-phosphate) by esterifying an acyl-group to the sn-2 position of the glycerol backbone. PA is then transferred to the inner mitochondrial membrane to continue cardiolipin synthesis. Fourth, magnesium-dependent phosphatidate cytidylyltransferase catalyzes the conversion of PA into CDP-diacylglycerol. Fifth, CDP-diacylglycerol--glycerol-3-phosphate 3-phosphatidyltransferase synthesizes phosphatidylglycerophosphate (PGP). Sixth, phosphatidylglycerophosphatase and protein-tyrosine phosphatase dephosphorylates PGP to form phosphatidylglycerol (PG). Last, cardiolipin synthase catalyzes the synthesis of cardiolipin by transferring a phosphatidyl group from a second CDP-diacylglycerol to PG. It requires a divalent metal cation cofactor.

## Reactions among these elements
1. Dihydroxyacetone phosphate + NADH => Glycerol 3-phosphate + NAD; enzyme: Glycerol-3-phosphate dehydrogenase [NAD(+)], cytoplasmic (GPD1)
2. LysoPA(18:0/0:0) + Clupanodonoyl-CoA => PA(18:0/22:5(7Z,10Z,13Z,16Z,19Z)) + Coenzyme A; enzyme: 1-Acyl-sn-glycerol-3-phosphate acyltransferase epsilon (AGPAT5)
3. Cytidine triphosphate + PA(18:0/22:5(7Z,10Z,13Z,16Z,19Z)) => Pyrophosphate + CDP-DG(18:0/22:5(7Z,10Z,13Z,16Z,19Z)); enzyme: Phosphatidate cytidylyltransferase 2 (CDS2)
4. CDP-DG(18:0/22:5(7Z,10Z,13Z,16Z,19Z)) + Glycerol 3-phosphate => PGP(18:0/22:5(7Z,10Z,13Z,16Z,19Z)) + Cytidine monophosphate; enzyme: CDP-diacylglycerol--glycerol-3-phosphate 3-phosphatidyltransferase, mitochondrial (PGS1)

## Proteins
Glycerol-3-phosphate dehydrogenase [NAD(+)], cytoplasmic (GPD1, P21695); 1-Acyl-sn-glycerol-3-phosphate acyltransferase epsilon (AGPAT5, Q9NUQ2); Phosphatidate cytidylyltransferase 2 (CDS2, O95674); CDP-diacylglycerol--glycerol-3-phosphate 3-phosphatidyltransferase, mitochondrial (PGS1, Q32NB8); Phosphatidylglycerophosphatase and protein-tyrosine phosphatase 1 (PTPMT1, Q8WUK0); Cardiolipin synthase (CRLS1, Q9UJA2); Glycerol-3-phosphate acyltransferase

## Genes in the diagram
GPAM

## Metabolites
CDP-DG(18:0/22:5(7Z,10Z,13Z,16Z,19Z)); CDP-DG(18:2(9Z,12Z)/20:5(5Z,8Z,11Z,14Z,17Z)); Clupanodonoyl-CoA; Coenzyme A; Cytidine monophosphate; Cytidine triphosphate; Dihydroxyacetone phosphate; Glycerol 3-phosphate; Heptadecanoyl-CoA; Hydrogen Ion; LysoPA(18:0/0:0); NAD; NADH; PA(18:0/22:5(7Z,10Z,13Z,16Z,19Z)); PG(16:0/16:0); PGP(18:0/22:5(7Z,10Z,13Z,16Z,19Z)); Phosphate; Pyrophosphate; Water

## References
PMID 16678169, PMID 21173190, PMID 22409430, PMID 16460752, PMID 24549054, PMID 7772607, PMID 14702039, PMID 17974005